AGORA2 Blautia nov ERR2230066: Heme synthesis
Organism: Blautia nov ERR2230066
5 reactions and 5 genes.

1. Coproporphyrinogen Oxidase (O2 Required), EC 1.3.3.3
   Coproporphyrinogen III + 2 proton + O2 -> 2 Carbon dioxide + 2 Water + Protoporphyrinogen IX  (cytosol)
   Genes: ERR2230066.contigs.RAST.CDS.2876

2. glutamate-1-semialdehyde aminotransferase, EC 5.4.3.8
   L-Glutamate 1-semialdehyde <-> 5-Amino-4-oxopentanoate  (cytosol)
   Genes: ERR2230066.contigs.RAST.CDS.1457

3. Porphobilinogen Synthase, EC 4.2.1.24
   2 5-Amino-4-oxopentanoate -> 2 Water + proton + Porphobilinogen  (cytosol)
   Genes: ERR2230066.contigs.RAST.CDS.1456

4. Hydroxymethylbilane Synthase, EC 2.5.1.61, 4.3.1.8
   Water + 4 Porphobilinogen -> Hydroxymethylbilane + 4 Ammonium  (cytosol)
   Genes: ERR2230066.contigs.RAST.CDS.1454

5. Uroporphyrinogen-Iii Synthase, EC 4.2.1.75
   Hydroxymethylbilane -> Water + Uroporphyrinogen III  (cytosol)
   Genes: ERR2230066.contigs.RAST.CDS.1455